Model Exported from COBRA Toolbox (emilpaulitz/PCM): MetaCyc:L-phenylalanine biosynthesis II
Organism: an organism or community that the file does not name
10 reactions and 7 genes.

1. AGN dehydratase (AGNDA_h_EXP_1), EC 4.2.1.91
   H+, proton + Arogenate + 1.7 prot_G00027 → H2O, water + CO2, carbon dioxide + Phenylalanine  (chloroplast)
   Genes: ATBla_1_1G17120

2. AGN dehydratase (AGNDA_h_EXP_2), EC 4.2.1.91
   H+, proton + Arogenate + 1.75027 prot_G00613 → H2O, water + CO2, carbon dioxide + Phenylalanine  (chloroplast)
   Genes: ATBla_1_2G27290

3. AGN dehydratase (AGNDA_h_EXP_3), EC 4.2.1.91
   H+, proton + Arogenate + 1.60364 prot_G00829 → H2O, water + CO2, carbon dioxide + Phenylalanine  (chloroplast)
   Genes: ATBla_1_3G16850

4. AGN dehydratase (AGNDA_h_EXP_4), EC 4.2.1.91
   H+, proton + Arogenate + 1.74148 prot_G01271 → H2O, water + CO2, carbon dioxide + Phenylalanine  (chloroplast)
   Genes: ATBla_1_5G29490

5. Chorismate pyruvatemutase (R01715), EC 5.4.99.5
   Chorismate + 2.43541e-05 prot_G00951 → Prephenate  (chloroplast)
   Genes: ATBla_1_3G38100

6. Chorismate pyruvatemutase (reversible) (R01715_REV), EC 5.4.99.5
   Prephenate + 9.46846e-05 prot_G00951 → Chorismate  (chloroplast)
   Genes: ATBla_1_3G38100

7. L-arogenate:2-oxoglutarate aminotransferase (reversible) (R01731_REV), EC 2.6.1.57, 2.6.1.78
   Aspartate + Prephenate + 0.217949 prot_Q9SIE1 → Oxaloacetate + Arogenate  (chloroplast)
   Genes: At2g22250
   Note: Imported from aragem model, gpr from Uniprot

8. L-arogenate:2-oxoglutarate aminotransferase (R01731), EC 2.6.1.57, 2.6.1.78
   Oxaloacetate + Arogenate + 0.0283333 prot_Q9SIE1 → Aspartate + Prephenate  (chloroplast)
   Genes: At2g22250
   Note: Imported from aragem model, gpr from Uniprot

9. L-arogenate:2-oxoglutarate aminotransferase (reversible) (R07276_REV), EC 2.6.1.79
   Glutamate + Prephenate + 0.196343 prot_G00554 → alpha-Ketoglutarate, 2-Oxoglutarate + Arogenate  (chloroplast)
   Genes: ATBla_1_2G22170

10. L-arogenate:2-oxoglutarate aminotransferase (R07276), EC 2.6.1.79
   alpha-Ketoglutarate, 2-Oxoglutarate + Arogenate + 0.0589028 prot_G00554 → Glutamate + Prephenate  (chloroplast)
   Genes: ATBla_1_2G22170